One subsystem of KB1 (AGStecher/OMM12-Resource), a genome-scale metabolic model of Enterococcus faecalis: 7 reactions and 5 genes.

reaction | equation | compartment | EC | gene rule | PMID
L-Glutamine amidohydrolase | H2O + L-Glutamine => L-Glutamate + NH3 | cytosol | 3.5.1.38, 3.5.1.2 | QQR12388_1 | -
ATP:L-glutamate 5-phosphotransferase | ATP + L-Glutamate <=> ADP + L-Glutamyl 5-phosphate | cytosol | 2.7.2.11 | QQR10860_1 | -
L-glutamate-5-semialdehyde:NADP+ 5-oxidoreductase (phosphorylating) | H+ + NADPH + L-Glutamyl 5-phosphate => Phosphate + NADP + L-Glutamate5-semialdehyde | cytosol | 1.2.1.41 | QQR10859_1 | -
Carbamoyl-phosphate:L-ornithine carbamoyltransferase | Carbamoylphosphate + Ornithine => Phosphate + H+ + Citrulline | cytosol | 2.1.3.3 | QQR13453_1 | -
D-Glutamine amidohydrolase | H2O + D-Glutamine => NH3 + D-Glutamate | cytosol | 3.5.1.38, 3.5.1.2 | QQR12388_1 | -
(S)-4-Amino-5-oxopentanoate:NADP+ 5-oxidoreductase | NADPH + L-Glutamyl 1-phosphate => Phosphate + NADP + L-Glutamate1-semialdehyde | cytosol | 1.2.1.41 | QQR10859_1 | -
L-erythro-4-Hydroxyglutamate:NAD+ oxidoreductase | 2 H+ + NADH + 4-Hydroxy-L-glutamate <=> H2O + NAD + L-4-Hydroxyglutamatesemialdehyde | cytosol | 1.2.1.88, 1.5.1.12 | QQR11082_1 | -

Subsystem: L-citrulline biosynthesis